De Novo Triacylglycerol Biosynthesis TG(18:3(9Z,12Z,15Z)/20:0/22:5(4Z,7Z,10Z,13Z,16Z)) (SMP0091144, PW092164)

Organism: Rattus norvegicus
Category: Metabolic

Description:
A triglyceride (TG, triacylglycerol, TAG, or triacylglyceride) is an ester derived from glycerol and three fatty acids. Triglycerides are the main constituents of body fat in humans and other animals, as well as vegetable fat. They are also present in the blood to enable the bidirectional transference of adipose fat and blood glucose from the liver, and are a major component of human skin oils (Wikipedia). De novo biosynthesis of triglycerides is also known as the phosphatidic acid pathway, and it is mainly associated with the liver and adipose tissue. All membrane-localized enzymes are coloured dark green in the image. First, dihydroxyacetone phosphate (or glycerone phosphate) from glycolysis is used by the cytosolic enzyme glycerol-3-phosphate dehydrogenase [NAD(+)] to synthesize sn-glycerol 3-phosphate. Second, the mitochondrial outer membrane enzyme glycerol-3-phosphate acyltransferase esterifies an acyl-group to the sn-1 position of sn-glycerol 3-phosphate to form 1-acyl-sn-glycerol 3-phosphate (lysophosphatidic acid or LPA). The next three steps are localized to the endoplasmic reticulum membrane. The enzyme 1-acyl-sn-glycerol-3-phosphate acyltransferase converts LPA into phosphatidic acid (1,2-diacyl-sn-glycerol 3-phosphate) by esterifying an acyl-group to the sn-2 position of the glycerol backbone. Next, magnesium-dependent phosphatidate phosphatase catalyzes the conversion of phosphatidic acid into diacylglycerol. Last, the enzyme diacylglycerol O-acyltransferase synthesizes triacylglycerol from diacylglycerol and a fatty acyl-CoA.

Reactions and transport:
1. NADH + Dihydroxyacetone phosphate + Hydrogen Ion => NAD + Glycerol 3-phosphate; catalyst: Glycerol-3-phosphate dehydrogenase [NAD(+)], cytoplasmic (Gpd1l)
2. alpha-Linolenoyl-CoA + Glycerol 3-phosphate => Coenzyme A + LPA(18:3(9Z,12Z,15Z)/0:0); catalyst: Glycerol-3-phosphate acyltransferase 2, mitochondrial (Gpat2)
3. Transport: LPA(18:3(9Z,12Z,15Z)/0:0) [Mitochondrial Outer Membrane] => LPA(18:3(9Z,12Z,15Z)/0:0) [Endoplasmic Reticulum Membrane]
4. Eicosanoyl-CoA + LPA(18:3(9Z,12Z,15Z)/0:0) => Coenzyme A + PA(18:3(9Z,12Z,15Z)/20:0); catalyst: 1-acylglycerol-3-phosphate O-acyltransferase 1
5. Water + PA(18:3(9Z,12Z,15Z)/20:0) => DG(18:3(9Z,12Z,15Z)/20:0/0:0) + Phosphate; catalyst: Lipin 2
6. Osbondoyl-CoA + DG(18:3(9Z,12Z,15Z)/20:0/0:0) => Coenzyme A + TG(18:3(9Z,12Z,15Z)/20:0/22:5(4Z,7Z,10Z,13Z,16Z)); catalyst: Diacylglycerol O-acyltransferase (Dgat1)

Linked pathways:
Glycolysis via Dihydroxyacetone phosphate

Proteins:
Glycerol-3-phosphate dehydrogenase [NAD(+)] (Gpd1l, D3ZAP9); Glycerol-3-phosphate acyltransferase 2, mitochondrial (Gpat2, D3ZI76); 1-acylglycerol-3-phosphate O-acyltransferase 1; Lipin 2; Diacylglycerol O-acyltransferase 1 (Dgat1, Q9ERM3)

Metabolites:
Coenzyme A; DG(18:3(9Z,12Z,15Z)/20:0/0:0); Dihydroxyacetone phosphate; Eicosanoyl-CoA; Glycerol 3-phosphate; Hydrogen Ion; LPA(18:3(9Z,12Z,15Z)/0:0); NAD; NADH; Osbondoyl-CoA; PA(18:3(9Z,12Z,15Z)/20:0); Phosphate; TG(18:3(9Z,12Z,15Z)/20:0/22:5(4Z,7Z,10Z,13Z,16Z)); Water; alpha-Linolenoyl-CoA